857099.9 (emmamglass/PATHGENN): Folate biosynthesis
Organism: Streptococcus mutans OMZ175
13 reactions and 11 genes.
The model file names no subsystems; reactions are grouped by the subsystem or pathway that their identifiers have in BiGG, VMH, KEGG or MetaCyc, so a group may be only a fragment of its pathway.
Gene identifiers with a prefix, such as mtuh:I917_06110, appear to be sequence matches in KEGG and can belong to other species.

1. Molybdenum Cofactor Biosynthesis Protein 1 (rxn24829_c), EC 4.1.99.18
   GTP + H2O -> 8-amino-2,12,12-trihydroxy-4,4a,5a,6,9,10,11,11a,12,12a-decahydro-[1,3,2]dioxaphosphinino[4',5':5,6]pyrano[3,2-g]pteridine 2-oxide + PPi + H+  (cytosol)
   Genes: mtuh:I917_06110 or mpz:Marpi_1498

2. Gtp 8,9-Hydrolase (rxn00302_c), EC 3.5.4.16
   H2O + GTP -> Formamidopyrimidine nucleoside triphosphate + H+  (cytosol)
   Genes: smc:SmuNN2025_1053 or fva:FV113G1_34140

3. Formamidopyrimidine Nucleoside Triphosphate Amidohydrolase (rxn03419_c), EC 3.5.4.16
   H2O + Formamidopyrimidine nucleoside triphosphate <-> 2,5-Diaminopyrimidine nucleoside triphosphate + Formate + H+  (cytosol)
   Genes: smc:SmuNN2025_1053 or fva:FV113G1_34140

4. 2,5-Diaminopyrimidine Nucleoside Triphosphate Mutase (rxn03421_c), EC 3.5.4.16
   2,5-Diaminopyrimidine nucleoside triphosphate <-> 2,5-Diamino-6-(5'-triphosphoryl-3',4'-trihydroxy-2'-oxopentyl)- amino-4-oxopyrimidine  (cytosol)
   Genes: smc:SmuNN2025_1053 or fva:FV113G1_34140

5. 2-Amino-4-Hydroxy-6-(Erythro-1,2,3-Trihydroxypropyl) Dihydropteridine Triphosphate Hydrolase (rxn03174_c), EC 3.5.4.16
   2,5-Diamino-6-(5'-triphosphoryl-3',4'-trihydroxy-2'-oxopentyl)- amino-4-oxopyrimidine -> 7,8-Dihydroneopterin 3'-triphosphate + H2O  (cytosol)
   Genes: smc:SmuNN2025_1053 or fva:FV113G1_34140

6. 2-Amino-4-Hydroxy-6-(Erythro-1,2,3-Trihydroxypropyl) Dihydropteridine Triphosphate Lyase (rxn02986_c), EC 4.2.3.12
   7,8-Dihydroneopterin 3'-triphosphate <-> Triphosphate + 6-Pyruvoyltetrahydropterin  (cytosol)
   Genes: smc:SmuNN2025_1107

7. 7,8-Dihydroneopterin 3'-Triphosphate Acetaldehyde-Lyase (6-Carboxy-5,6,7,8-Tetrahydropterin And Triphosphate-Forming) (rxn16806_c), EC 4.1.2.50
   H2O + 7,8-Dihydroneopterin 3'-triphosphate <-> 2-amino-4-oxo-3,4,5,6,7,8-hexahydropteridine-6-carboxylate + H+ + Acetaldehyde + Triphosphate  (cytosol)
   Genes: smc:SmuNN2025_1107

8. Dihydroneopterin Aldolase (rxn30368_c), EC 4.1.2.25
   Dihydroneopterin <-> Glycolaldehyde + 6-hydroxymethyl dihydropterin  (cytosol)
   Genes: smu:SMU_970

9. 2-amino-4-hydroxy-6-hydroxymethyldihydropteridine diphosphokinase (rxn30396_c), EC 2.7.6.3
   6-hydroxymethyl dihydropterin + ATP <-> 2-Amino-4-hydroxy-6-hydroxymethyl-7-8-dihydropteridinediphosphate + AMP + 2 H+  (cytosol)
   Genes: smu:SMU_971

10. (2-amino-4-hydroxy-7,8-dihydropteridin-6-yl)methyl-diphosphate:4-aminobenzoate 2-amino-4-hydroxydihydropteridine-6-methenyltransferase (rxn30380_c), EC 2.5.1.15
   ABEE + 2-Amino-4-hydroxy-6-hydroxymethyl-7-8-dihydropteridinediphosphate -> Dihydropteroate + PPi  (cytosol)
   Genes: smu:SMU_969

11. 2-Amino-4-hydroxy-6-hydroxymethyl-7,8-dihydropteridine:4- (rxn30369_c), EC 2.5.1.15
   ABEE + 6-hydroxymethyl dihydropterin <-> H2O + Dihydropteroate  (cytosol)
   Genes: smu:SMU_969

12. 7,8-dihydrofolate synthetase (rxn19488_c), EC 6.3.2.12, 6.3.2.17
   ATP + L-Glutamate + Dihydropteroate -> ADP + Phosphate + H+ + Dihydrofolate  (cytosol)
   Genes: smut:SMUGS5_03720 or smu:SMU_967

13. 7-carboxy-7-carbaguanine:ammonia ligase (ADP-forming) (rxn16824_c), EC 6.3.4.20
   2-amino-4-oxo-4,7-dihydro-3H-pyrrolo[2,3-d]pyrimidine-5-carboxylate + ATP + NH3 -> 7-Cyano-7-deazaguanine + H2O + ADP + Phosphate + H+  (cytosol)
   Genes: smu:SMU_919c

Genes: mtuh:I917_06110, mpz:Marpi_1498, smu:SMU_971, smc:SmuNN2025_1053, fva:FV113G1_34140, smu:SMU_970, smu:SMU_919c, smu:SMU_969, smc:SmuNN2025_1107, smut:SMUGS5_03720, smu:SMU_967